iECSP_1301 (pascalaldo/bigg_models_data): Alternate Carbon Metabolism
Organism: an organism or community that the file does not name
172 reactions and 142 genes.

reaction | equation | compartment | EC | gene rule | PMID
3-hydroxycinnamate hydroxylase | 3-hydroxycinnamic acid + O2 + H+ + NADH => H2O + 2,3-dihydroxicinnamic acid + NAD+ | cytosol | 1.14.13.127 | ECSP_0411 | -
2,3-dihydroxycinnamate 1,2-dioxygenase | 2,3-dihydroxicinnamic acid + O2 => 2-hydroxy-6-ketononatrienedioate + H+ | cytosol | 1.13.11.16 | ECSP_0412 | -
2-hydroxy-6-ketononotrienedioate hydrolase | H2O + 2-hydroxy-6-ketononatrienedioate => Fumarate + 2-Oxopent-4-enoate + H+ | cytosol | 3.7.1.14 | ECSP_0413 | -
2-oxopent-4-enoate hydratase | H2O + 2-Oxopent-4-enoate => 4-Hydroxy-2-oxopentanoate | cytosol | 4.2.1.80 | ECSP_0414 | -
4-hydroxy-2-oxopentanoate aldolase | 4-Hydroxy-2-oxopentanoate => Acetaldehyde + Pyruvate | cytosol | 4.1.2, 4.1.2.n4, 4.1.3.39 | ECSP_0416 | -
aldehyde dehydrogenase (acetaldehyde, NAD) | Acetaldehyde + H2O + NAD+ => NADH + 2 H+ + Acetate | cytosol | 1.2.1.3, 1.2.1.5 | ECSP_1825 | -
aldehyde dehydrogenase (acetaldehyde, NADP) | Acetaldehyde + NADP+ + H2O => 2 H+ + NADPH + Acetate | cytosol | 1.2.1.-, 1.2.1.4, 1.2.1.5 | ECSP_4580 | -
methylisocitrate lyase | methylisocitrate <=> Succinate + Pyruvate | cytosol | 4.1.3.30 | ECSP_0393 | -
2-dehydro-3-deoxy-6-phosphogalactonate aldolase | 2-Dehydro-3-deoxy-D-galactonate 6-phosphate <=> Glyceraldehyde 3-phosphate + Pyruvate | cytosol | 4.1.2.21, 4.1.2.55 | - | -
Tagatose-bisphosphate aldolase | D-Tagatose 1,6-biphosphate <=> Dihydroxyacetone phosphate + Glyceraldehyde 3-phosphate | cytosol | 4.1.2.40 | (ECSP_4103 and ECSP_4111) or (ECSP_2890 and ECSP_2891) | -
L-fuculose 1-phosphate aldolase | L-Fuculose 1-phosphate <=> Dihydroxyacetone phosphate + L-Lactaldehyde | cytosol | 4.1.2.17 | ECSP_3752 | -
glycerol-3-phosphate dehydrogenase (NADP) | NADP+ + Glycerol 3-phosphate <=> Dihydroxyacetone phosphate + H+ + NADPH | cytosol | 1.1.1.94 | ECSP_4605 | -
Rhamnulose-1-phosphate aldolase | L-Rhamnulose 1-phosphate <=> Dihydroxyacetone phosphate + L-Lactaldehyde | cytosol | 4.1.2.19 | ECSP_4963 | -
lactaldehyde dehydrogenase | L-Lactaldehyde + H2O + NAD+ => L-Lactate + NADH + 2 H+ | cytosol | 1.2.1.22 | ECSP_1897 | -
lacaldehyde reductase (S-propane-1,2-diol forming) | L-Lactaldehyde + NADH + H+ <=> (S)-Propane-1,2-diol + NAD+ | cytosol | 1.1.1.77 | ECSP_3751 | -
Propanoyl-CoA: succinate CoA-transferase | Propanoyl-CoA + Succinate => Succinyl-CoA + Propionate (n-C3:0) | cytosol | 2.8.3.1 | ECSP_3886 | -
acetate-CoA ligase (ADP-forming) | CoA + ATP + Propionate (n-C3:0) => Propanoyl-CoA + ADP + Phosphate | cytosol | 6.2.1.13 | ECSP_5166 | -
2-methylcitrate synthase | Propanoyl-CoA + H2O + Oxaloacetate => CoA + H+ + 2-Methylcitrate | cytosol | 2.3.3.5 | ECSP_0394 | -
2-methylcitrate dehydratase | 2-Methylcitrate => H2O + cis-2-Methylaconitate | cytosol | 4.2.1.79 | ECSP_0395 | -
2-methylisocitrate dehydratase | H2O + cis-2-Methylaconitate <=> methylisocitrate | cytosol | 4.2.1.99 | ECSP_0119 | -
Phosphate acetyltransferase | Propanoyl-CoA + Phosphate => Propanoyl phosphate + CoA | cytosol | 2.3.1.222, 2.3.1.8 | ECSP_3172 | -
Propionate kinase | Propanoyl phosphate + ADP <=> ATP + Propionate (n-C3:0) | cytosol | 2.7.2.15 | ECSP_4087 | -
Methylmalonyl-CoA mutase | Succinyl-CoA => (S)-Methylmalonyl-CoA | cytosol | - | ECSP_3883 | -
Methylmalonyl-CoA decarboxylase | H+ + (S)-Methylmalonyl-CoA => CO2 + Propanoyl-CoA | cytosol | 4.1.1.41, 4.1.1.9 | ECSP_3885 | -
Methylmalonyl CoA mutase | Succinyl-CoA => R Methylmalonyl CoA | cytosol | 5.4.99.2 | ECSP_3883 | -
3-(3-hydroxy-phenyl)propionate hydroxylase | O2 + 3-(3-hydroxy-phenyl)propionate + NADH + H+ => H2O + NAD+ + 3-(2,3-Dihydroxyphenyl)propanoate | cytosol | 1.14.13.127 | ECSP_0411 | -
2,3-dihydroxypheylpropionate 1,2-dioxygenase | O2 + 3-(2,3-Dihydroxyphenyl)propanoate => 2-Hydroxy-6-oxonona-2,4-diene-1,9-dioate + H+ | cytosol | 1.13.11.16 | ECSP_0412 | -
2-hydroxy-6-ketonona-2,4-dienedioic acid hydrolase | 2-Hydroxy-6-oxonona-2,4-diene-1,9-dioate + H2O => Succinate + 2-Oxopent-4-enoate + H+ | cytosol | 3.7.1.14 | ECSP_0413 | -
arabinose-5-phosphate isomerase | D-Ribulose 5-phosphate <=> D-Arabinose 5-phosphate | cytosol | 5.3.1.13 | ECSP_4172 or ECSP_3656 | -
alpha-amylase | 1,4-alpha-D-glucan => Maltohexaose | cytosol | - | ECSP_2532 | -
Amylomaltase (maltohexaose) | Maltohexaose + Maltose => D-Glucose + Maltoheptaose | cytosol | 2.4.1.25 | ECSP_4366 | -
D-glucose O-acetyltransferase | Acetyl-CoA + D-Glucose <=> 6-Acetyl-D-glucose + CoA | cytosol | 2.3.1.79 | ECSP_0526 | -
xylose isomerase | D-Glucose <=> D-Fructose | cytosol | 5.3.1.5 | ECSP_4561 | -
hexokinase (D-fructose:ATP) | D-Fructose + ATP => ADP + D-Fructose 6-phosphate + H+ | cytosol | 2.7.1.1, 2.7.1.4 | ECSP_0457 | -
D-fructose 6-phosphate phosphatase | H2O + D-Fructose 6-phosphate => D-Fructose + Phosphate | cytosol | - | ECSP_0920 | -
mannitol-1-phosphate 5-dehydrogenase | NAD+ + D-Mannitol 1-phosphate <=> D-Fructose 6-phosphate + H+ + NADH | cytosol | 1.1.1.17 | ECSP_4593 | -
mannose-6-phosphate isomerase | D-Mannose 6-phosphate <=> D-Fructose 6-phosphate | cytosol | 5.3.1.8 | ECSP_2177 | -
sorbitol-6-phosphate dehydrogenase | D-Sorbitol 6-phosphate + NAD+ <=> D-Fructose 6-phosphate + H+ + NADH | cytosol | 1.1.1.140 | ECSP_3653 | -
Maltodextrin glucosidase (maltoheptaose) | H2O + Maltoheptaose => D-Glucose + Maltohexaose | cytosol | 3.2.1.20 | ECSP_0467 | -
Maltodextrin glucosidase (maltohexaose) | H2O + Maltohexaose => Maltopentaose + D-Glucose | cytosol | 3.2.1.20 | ECSP_0467 | -
Amylomaltase (maltopentaose) | Maltose + Maltopentaose => Maltohexaose + D-Glucose | cytosol | 2.4.1.25 | ECSP_4366 | -
Maltodextrin phosphorylase (maltohexaose) | Maltohexaose + Phosphate <=> D-Glucose 1-phosphate + Maltopentaose | cytosol | 2.4.1.1 | ECSP_4367 | -
Maltodextrin phosphorylase (maltopentaose) | Maltopentaose + Phosphate <=> Maltotetraose + D-Glucose 1-phosphate | cytosol | 2.4.1.1 | ECSP_4367 | -
Maltodextrin phosphorylase (maltoheptaose) | Phosphate + Maltoheptaose <=> Maltohexaose + D-Glucose 1-phosphate | cytosol | 2.4.1.1 | ECSP_4367 | -
phosphoglucomutase | D-Glucose 1-phosphate <=> D-Glucose 6-phosphate | cytosol | 5.4.2.2, 5.4.2.5, 5.4.2.8 | ECSP_3637 or ECSP_0736 | -
Fructoselysine phosphate deglycase | H2O + fructoselysine Phosphate <=> D-Glucose 6-phosphate + L-Lysine | cytosol | - | ECSP_4329 | -
alpha,alpha-trehalose-phosphate synthase (UDP-forming) | D-Glucose 6-phosphate + UDPglucose => UDP + alpha,alpha'-Trehalose 6-phosphate + H+ | cytosol | 2.4.1.15 | ECSP_2469 | -
trehalose-6-phosphate hydrolase | alpha,alpha'-Trehalose 6-phosphate + H2O => D-Glucose 6-phosphate + D-Glucose | cytosol | 3.2.1.122, 3.2.1.93 | ECSP_5340 | -
trehalose-phosphatase | alpha,alpha'-Trehalose 6-phosphate + H2O => Trehalose + Phosphate | cytosol | 3.1.3.12 | ECSP_2470 | -
alpha,alpha-trehalase | Trehalose + H2O => 2 D-Glucose | cytosol | 3.2.1.28 | ECSP_4509 | -
UDPglucose--hexose-1-phosphate uridylyltransferase | alpha-D-Galactose 1-phosphate + UDPglucose <=> D-Glucose 1-phosphate + UDPgalactose | cytosol | 2.7.7.12 | ECSP_0811 | -
UDPglucose 4-epimerase | UDPglucose <=> UDPgalactose | cytosol | 5.1.3.2 | ECSP_0812 | -
Amylomaltase (maltotetraose) | Maltotetraose + Maltose => D-Glucose + Maltopentaose | cytosol | 2.4.1.25 | ECSP_4366 | -
Maltodextrin glucosidase (maltopentaose) | Maltopentaose + H2O => Maltotetraose + D-Glucose | cytosol | 3.2.1.20, 3.2.1.74 | ECSP_0467 | -
Maltodextrin glucosidase (maltotetraose) | Maltotetraose + H2O => D-Glucose + Maltotriose | cytosol | - | ECSP_0467 | -
Amylomaltase (maltotriose) | Maltose + Maltotriose => Maltotetraose + D-Glucose | cytosol | 2.4.1.25 | ECSP_4366 | -
Maltodextrin glucosidase (maltotriose) | H2O + Maltotriose => D-Glucose + Maltose | cytosol | 3.2.1.20 | ECSP_0467 | -
maltose O-acetyltransferase | Acetyl-CoA + Maltose <=> CoA + Acetyl-maltose | cytosol | 2.3.1.79 | ECSP_0526 | -
alpha-amylase (periplasm) | 1,4-alpha-D-glucan => Maltohexaose | periplasm | - | ECSP_4567 | -
Arbutin 6-phosphate glucohydrolase | H2O + Arbutin 6-phosphate => Hydroquinone + D-Glucose 6-phosphate | cytosol | 3.2.1.86 | ECSP_3869 | -
N-acetylmuramate 6-phosphate hydrolase | N-acetylmuramate 6-phosphate + H2O => N-Acetyl-D-glucosamine 6-phosphate + D-Lactate | cytosol | 4.2.1.126 | ECSP_3375 | -
N-acetylglucosamine-6-phosphate deacetylase | N-Acetyl-D-glucosamine 6-phosphate + H2O => D-Glucosamine 6-phosphate + Acetate | cytosol | 3.5.1.25 | ECSP_0724 | -
glucosamine-6-phosphate deaminase | D-Glucosamine 6-phosphate + H2O => D-Fructose 6-phosphate + Ammonium | cytosol | 3.5.99.6 | ECSP_0725 | -
N-acetylmannosamine 6-phosphate epimerase | N-Acetyl-D-mannosamine 6-phosphate <=> N-Acetyl-D-glucosamine 6-phosphate | cytosol | 5.1.3.9 | ECSP_4192 | -
N-Acetylneuraminate lyase | N-Acetylneuraminate => N-Acetyl-D-mannosamine + Pyruvate | cytosol | 4.1.3.3 | ECSP_4194 | -
N-acetyl-D-mannosamine kinase | ATP + N-Acetyl-D-mannosamine => ADP + H+ + N-Acetyl-D-mannosamine 6-phosphate | cytosol | 2.7.1.60 | ECSP_4191 | -
adenosine hydrolase | H2O + Adenosine => Adenine + D-Ribose | cytosol | 3.2.2.1, 3.2.2.7, 3.2.2.8 | ECSP_0031 | -
ribokinase | ATP + D-Ribose => ADP + H+ + alpha-D-Ribose 5-phosphate | cytosol | 2.7.1.15 | ECSP_4802 | -
phosphopentomutase | alpha-D-Ribose 1-phosphate <=> alpha-D-Ribose 5-phosphate | cytosol | 5.4.2, 5.4.2.2, 5.4.2.7 | ECSP_5466 | -
ribose 5-phosphate phosphatase | H2O + alpha-D-Ribose 5-phosphate => D-Ribose + Phosphate | cytosol | - | ECSP_0920 | -
alcohol dehydrogenase (glycerol) | D-Glyceraldehyde + NADH + H+ <=> Glycerol + NAD+ | cytosol | 1.1.1.21, 1.1.1.72 | ECSP_0420 | -
Glycerol dehydrogenase | Glycerol + NAD+ => Dihydroxyacetone + H+ + NADH | cytosol | 1.1.1.6 | ECSP_5015 | -
glycerol kinase | ATP + Glycerol => ADP + Glycerol 3-phosphate + H+ | cytosol | 2.7.1.30 | ECSP_4989 | -
glycerol-3-phosphatase | Glycerol 3-phosphate + H2O => Glycerol + Phosphate | cytosol | 3.1.3.2, 3.1.3.21 | ECSP_0920 | -
aldehyde dehydrogenase (propanal, NADP) | NADP+ + H2O + Propanal => 2 H+ + NADPH + Propionate (n-C3:0) | cytosol | - | ECSP_4580 | -
aldehyde dehydrogenase (butanal, NAD) | Butanal + H2O + NAD+ => NADH + 2 H+ + Butyrate (n-C4:0) | cytosol | - | - | -
allantoate amidohydrolase | 2 H2O + Allantoate + 2 H+ => CO2 + 2 Ammonium + (-)-Ureidoglycolate | cytosol | 3.5.3.9 | ECSP_0590 | -
ureidoglycolate dehydrogenase | (-)-Ureidoglycolate + NAD+ => Oxalureate + H+ + NADH | cytosol | 1.1.1.154, 1.1.1.350 | ECSP_0591 | -
altronate hydrolase | D-Altronate => H2O + 2-Dehydro-3-deoxy-D-gluconate | cytosol | 4.2.1.7 | ECSP_4065 | -
2-dehydro-3-deoxygluconokinase | ATP + 2-Dehydro-3-deoxy-D-gluconate => ADP + 2-Dehydro-3-deoxy-D-gluconate 6-phosphate + H+ | cytosol | 2.7.1.178, 2.7.1.45 | ECSP_4516 | -
L-arabinose isomerase | L-Arabinose <=> L-Ribulose | cytosol | 5.3.1.4, 5.3.1.5 | ECSP_0066 | -
L-ribulokinase (L-ribulose) | ATP + L-Ribulose => ADP + H+ + L-Ribulose 5-phosphate | cytosol | 2.7.1.16 | ECSP_0067 | -
L-ribulose-phosphate 4-epimerase | L-Ribulose 5-phosphate <=> D-Xylulose 5-phosphate | cytosol | 5.1.3.4 | ECSP_5298 or ECSP_0065 | -
L-ascorbate 6-phosphate lactonase | L-ascorbate-6-phosphate + H2O => H+ + 3-keto-L-gulonate-6-phosphate | cytosol | 3.1.1, 3.1.1.- | ECSP_5292 | -
3-keto-L-gulonate 6-phosphate decarboxylase | H+ + 3-keto-L-gulonate-6-phosphate => CO2 + L-Xylulose 5-phosphate | cytosol | 4.1.1.85 | ECSP_5296 | -
L-xylulose 5-phosphate 3-epimerase | L-Xylulose 5-phosphate => L-Ribulose 5-phosphate | cytosol | 5.-.-.-, 5.1.3.22 | ECSP_5297 | -
Cinnamate dioxygenase | trans-Cinnamate + O2 + NADH + H+ => cis-3-(3-carboxyethenyl)-3,5-cyclohexadiene-1,2-diol + NAD+ | cytosol | 1.14.12.19 | ECSP_3482 and ECSP_3483 and ECSP_3484 and ECSP_3486 | -
2,3-dihydroxycinnamate dehydrogenase | cis-3-(3-carboxyethenyl)-3,5-cyclohexadiene-1,2-diol + NAD+ => 2,3-dihydroxicinnamic acid + H+ + NADH | cytosol | 1.3.1.87 | ECSP_3485 | -
Cytidine hydrolase | Cytidine + H2O => D-Ribose + Cytosine | cytosol | 3.2.2.3, 3.2.2.8 | ECSP_3040 or ECSP_0703 or ECSP_0031 | -
2,3-diaminopropionate amonnia lyase | H2O + 2,3-diaminopropionate => 2 Ammonium + Pyruvate | cytosol | 4.3.1.15 | ECSP_3841 | -
diacetylchitobiose-6-phosphate hydrolase | diacetylchitobiose-6-phosphate + H2O => N-Acetyl-D-glucosamine + N-Acetyl-D-glucosamine 6-phosphate | cytosol | - | ECSP_2302 | -
dihydropteridine reductase | 6,7-Dihydropteridine + 3 H+ + NADPH <=> NADP+ + 5,6,7,8-tetrahydropteridine | cytosol | 1.5.1.34 | ECSP_0630 | - Closed in the default model.
dihydropteridine reductase (NADH) | 6,7-Dihydropteridine + NADH + 3 H+ <=> NAD+ + 5,6,7,8-tetrahydropteridine | cytosol | 1.5.1.34 | ECSP_0630 | - Closed in the default model.
2,5-diketo-D-gluconate reductase | 2,5-diketo-D-gluconate + H+ + NADPH => NADP+ + 2-Dehydro-L-gulonate | cytosol | - | ECSP_0206 or ECSP_3988 | -
2-Dehydro-L-gulonate reductase to gluconate (NADH) | H+ + 2-Dehydro-L-gulonate + NADH => D-Gluconate + NAD+ | cytosol | - | ECSP_4549 | -
gluconokinase | ATP + D-Gluconate => ADP + 6-Phospho-D-gluconate + H+ | cytosol | 2.7.1.12 | ECSP_4392 | -
2-Dehydro-L-gulonate reductase to gluconate (NADPH) | 2-Dehydro-L-gulonate + H+ + NADPH => NADP+ + D-Gluconate | cytosol | - | ECSP_4549 | -
2-dehydro-L-gulonate reductase (NADH) | 2-Dehydro-L-gulonate + H+ + NADH => NAD+ + L-Idonate | cytosol | - | ECSP_4549 | -
2-dehydro-L-gulonate reductase (NADPH) | H+ + 2-Dehydro-L-gulonate + NADPH => NADP+ + L-Idonate | cytosol | - | ECSP_4549 | -
2,5-diketo-D-gluconate reductase (NADH) | 2,5-diketo-D-gluconate + H+ + NADH => 5-Dehydro-D-gluconate + NAD+ | cytosol | - | ECSP_4549 | -
2,5-diketo-D-gluconate reductase (NADPH) | 2,5-diketo-D-gluconate + H+ + NADPH => NADP+ + 5-Dehydro-D-gluconate | cytosol | 1.1.1, 1.1.1.215 | ECSP_4549 | -
D(-)-tartrate dehydratase | D-tartrate => H2O + Oxaloacetate | cytosol | 4.2.1.81 | ECSP_2176 | -
L-fucose isomerase | L-Fucose <=> L-fuculose | cytosol | 5.3.1.3 | ECSP_3754 | -
L-fuculokinase | ATP + L-fuculose => L-Fuculose 1-phosphate + ADP + H+ | cytosol | 2.7.1.51 | ECSP_3755 | -
fructose-1-phosphate kinase | ATP + D-Fructose 1-phosphate => ADP + D-Fructose 1,6-bisphosphate + H+ | cytosol | 2.7.1.56 | ECSP_3046 | -
fructoselysine 3-epimerase | psicoselysine <=> fructoselysine | cytosol | - | ECSP_4330 | -
Fructoselysine Kinase | ATP + fructoselysine => ADP + H+ + fructoselysine Phosphate | cytosol | - | frlD | -
glycerol-2-phosphate phosphatase | Glycerol 2-phosphate + H2O => Glycerol + Phosphate | cytosol | 3.1.3.19 | ECSP_3477 | -
glycerol 2-phosphate phosphatase (periplasmic) | H2O + Glycerol 2-phosphate => Phosphate + Glycerol | periplasm | 3.1.3.19 | ECSP_5152 | -
galactarate dehydratase | D-Galactarate => H2O + 5-Dehydro-4-deoxy-D-glucarate | cytosol | 4.2.1.42 | ECSP_4099 | -
5-dehydro-4-deoxyglucarate aldolase | 5-Dehydro-4-deoxy-D-glucarate => Pyruvate + 2-Hydroxy-3-oxopropanoate | cytosol | 4.1.2.20 | ECSP_4097 | -
hydroxypyruvate isomerase | Hydroxypyruvate <=> 2-Hydroxy-3-oxopropanoate | cytosol | 5.3.1.22 | ECSP_0583 | -
tartronate semialdehyde reductase | H+ + NADH + 2-Hydroxy-3-oxopropanoate <=> (R)-Glycerate + NAD+ | cytosol | 1.1.1, 1.1.1.60 | ECSP_0584 or ECSP_4096 | -
L-galactonate oxidoreductase | L-Galactonate + NAD+ => H+ + NADH + D-Tagaturonate | cytosol | 1.1.1. | ECSP_5441 | -
glucuronate isomerase (D-galacturonate) | D-Galacturonate <=> D-Tagaturonate | cytosol | 5.3.1.12 | ECSP_4066 | -
tagaturonate reductase | D-Altronate + NAD+ <=> NADH + H+ + D-Tagaturonate | cytosol | 1.1.1.58 | ECSP_2006 | -
aldose-1-epimerase | beta D-Galactose => D-Galactose | periplasm | 5.1.3.3 | ECSP_0809 | -
a-galactosidase (melibiose) | H2O + Melibiose => D-Glucose + D-Galactose | cytosol | 3.2.1.22 | ECSP_5218 | -
galactokinase | ATP + D-Galactose <=> alpha-D-Galactose 1-phosphate + ADP + H+ | cytosol | 2.7.1.6 | ECSP_2800 or ECSP_0810 | -
glucarate dehydratase | D-Glucarate => H2O + 5-Dehydro-4-deoxy-D-glucarate | cytosol | 4.2.1.40 | gudX or ECSP_3739 | -
Galactitol-1-phosphate dehydrogenase | Galactitol 1-phosphate + NAD+ <=> D-Tagatose 6-phosphate + H+ + NADH | cytosol | 1.1.1.251, 1.1.1. | ECSP_2886 | -
Phosphofructokinase | ATP + D-Tagatose 6-phosphate => ADP + D-Tagatose 1,6-biphosphate + H+ | cytosol | 2.7.1.11, 2.7.1.144, 2.7.1.56 | ECSP_4978 | -
glucuronate isomerase (D-glucuronate) | D-Glucuronate <=> D-Fructuronate | cytosol | 5.3.1.12 | ECSP_4066 | -
Mannonate oxidoreductase | D-Mannonate + NAD+ <=> H+ + NADH + D-Fructuronate | cytosol | 1.1.1.57 | ECSP_5407 | -
Hydroxypyruvate reductase (NADH) | Hydroxypyruvate + NADH + H+ => (R)-Glycerate + NAD+ | cytosol | 1.1.1.26, 1.1.1.29, 1.1.1.81 | ECSP_1334 or ECSP_4549 | -
Hydroxypyruvate reductase (NADPH) | Hydroxypyruvate + H+ + NADPH => (R)-Glycerate + NADP+ | cytosol | 1.1.1, 1.1.1.79, 1.1.1.81 | ECSP_1334 or ECSP_4549 | -
b-galactosidase | H2O + Lactose => D-Glucose + D-Galactose | cytosol | 3.2.1.108, 3.2.1.23 | ECSP_0406 | -
b-galactosidase | Lactose + H2O => D-Galactose + D-Glucose | periplasm | 3.2.1.108, 3.2.1.23 | ECSP_3004 | -
Lyxose isomerase | L-Lyxose => L-Xylulose | cytosol | 5.3.1.- | ECSP_4964 | -
L-xylulokinase | L-Xylulose + ATP => ADP + L-Xylulose 5-phosphate + H+ | cytosol | 2.7.1.53 | ECSP_0067 | -
malate decarboxylating oxidoreductase (decarboxylating) | NAD+ + D-Malate => CO2 + NADH + Pyruvate | cytosol | 1.1.1.83 | ECSP_2372 | -
D-mannonate hydrolyase | D-Mannonate => H2O + 2-Dehydro-3-deoxy-D-gluconate | cytosol | 4.2.1.8 | ECSP_5406 | -
2-Oxobutanoate formate lyase | CoA + 2-Oxobutanoate => Propanoyl-CoA + Formate | cytosol | 2.3.1, 2.3.1.54 | ((ECSP_1006 and ECSP_1007) and ECSP_3525) or (ECSP_1006 and ECSP_1007) or (ECSP_1006 and ECSP_4086) | -
Formyl-CoA Transferase | Oxalate + Formyl-CoA <=> Oxalyl-CoA + Formate | cytosol | 2.8.3.16 | ECSP_3323 | -
Oxalyl-CoA decarboxylase | Oxalyl-CoA + H+ => CO2 + Formyl-CoA | cytosol | 4.1.1.8 | ECSP_3322 | -
Phosphoglycolate phosphatase | H2O + 2-Phosphoglycolate => Glycolate + Phosphate | cytosol | 3.1.3.18 | ECSP_4334 | -
Phytase (periplasm) | 6 H2O + myo-Inositol hexakisphosphate => 6 Phosphate + myo-Inositol | periplasm | - | ECSP_1149 | -
phosphomannomutase | D-Mannose 1-phosphate <=> D-Mannose 6-phosphate | cytosol | 5.4.2.8 | ECSP_2803 | -
mannose 6-phosphate phosphatase | H2O + D-Mannose 6-phosphate => D-Mannose + Phosphate | cytosol | - | ECSP_0920 | -
hexokinase (D-mannose:ATP) | ATP + D-Mannose => ADP + D-Mannose 6-phosphate + H+ | cytosol | 2.7.1.1, 2.7.1.7 | - | -
phosphopentomutase 2 (deoxyribose) | 2-Deoxy-D-ribose 1-phosphate <=> 2-Deoxy-D-ribose 5-phosphate | cytosol | 5.4.2.7 | ECSP_5466 | -
deoxyribose-phosphate aldolase | 2-Deoxy-D-ribose 5-phosphate => Acetaldehyde + Glyceraldehyde 3-phosphate | cytosol | 4.1.2.4 | ECSP_5464 | -
Phenylpropanoate Dioxygenase | Phenylpropanoate + O2 + NADH + H+ => cis-3-(3-carboxyethyl)-3,5-cyclohexadiene-1,2-diol + NAD+ | cytosol | 1.14.12.19 | ECSP_3482 and ECSP_3483 and ECSP_3484 and ECSP_3486 | -
2,3-dihydroxyphenylpropionate dehydrogenase | cis-3-(3-carboxyethyl)-3,5-cyclohexadiene-1,2-diol + NAD+ => H+ + NADH + 3-(2,3-Dihydroxyphenyl)propanoate | cytosol | 1.3.1.87 | ECSP_3485 | -
ribose 1-phosphokinase | ATP + alpha-D-Ribose 1-phosphate => ADP + H+ + D-Ribose 1,5-bisphosphate | cytosol | - | - | -
ribose-1,5-bisphosphokinase | ATP + D-Ribose 1,5-bisphosphate => ADP + 5-Phospho-alpha-D-ribose 1-diphosphate | cytosol | 2.7.4.23 | ECSP_5194 | -
ribose 5-phosphate phosphatase | alpha-D-Ribose 5-phosphate + H2O => Phosphate + D-Ribose | periplasm | - | ECSP_5152 | -
L-rhamnose isomerase | L-Rhamnose <=> L-Rhamnulose | cytosol | 5.3.1.14 | ECSP_4964 | -
rhamnulokinase | ATP + L-Rhamnulose => L-Rhamnulose 1-phosphate + ADP + H+ | cytosol | 2.7.1.5 | ECSP_4965 | -
L(+)-tartrate dehydratase | L-tartrate => H2O + Oxaloacetate | cytosol | 4.2.1.32 | ECSP_4034 and ECSP_4035 | -
Taurine dioxygenase | 2-Oxoglutarate + O2 + Taurine => Succinate + CO2 + H+ + Sulfite + Aminoacetaldehyde | cytosol | 1.14.11.17 | ECSP_0431 | -
UDP-N-acetyl-D-galactosamine pyrophosphohydrolase (periplasm) | UDP-N-acetyl-D-galactosamine + H2O => 2 H+ + UMP + N-Acetyl-D-galactosamine 1-phosphate | periplasm | 3.6.1.45 | ECSP_0547 | -
N-acetyl-D-galactosamine 1-phosphatase (periplasm) | H2O + N-Acetyl-D-galactosamine 1-phosphate => N-Acetyl-D-galactosamine + Phosphate | periplasm | 3.1.3.10 | - | -
UDP-N-acetyl-D-glucosamine pyrophosphohydrolase (periplasm) | UDP-N-acetyl-D-glucosamine + H2O => 2 H+ + UMP + N-Acetyl-D-glucosamine 1-phosphate | periplasm | 3.6.1.45 | ECSP_0547 | -
N-acetyl-D-glucosamine 1-phosphatase (periplasm) | H2O + N-Acetyl-D-glucosamine 1-phosphate => N-Acetyl-D-glucosamine + Phosphate | periplasm | 3.1.3.10 | - | -
UDPgalactose pyrophosphohydrolase | UDPgalactose + H2O => 2 H+ + UMP + alpha-D-Galactose 1-phosphate | periplasm | 3.6.1.45 | ECSP_0547 | -
D-galactose 1-phosphatase | H2O + alpha-D-Galactose 1-phosphate => Phosphate + D-Galactose | periplasm | 3.1.3.94 | ECSP_1172 | -
UDPglucose pyrophosphohydrolase | UDPglucose + H2O => 2 H+ + UMP + D-Glucose 1-phosphate | periplasm | 3.6.1.45, 3.6.1.8, 3.6.1.9 | ECSP_0547 | -
UDP-D-glucuronate pyrophosphohydrolase (periplasm) | UDP-D-glucuronate + H2O => D-Glucuronate 1-phosphate + 2 H+ + UMP | periplasm | - | ECSP_0547 | -
Glucuronate 1-phosphate phosphatase (periplasm) | D-Glucuronate 1-phosphate + H2O => D-Glucuronate + Phosphate | periplasm | - | - | -
Uridine hydrolase | Uridine + H2O => D-Ribose + Uracil | cytosol | 3.2.2.3 | ECSP_3040 or ECSP_0703 or ECSP_0031 | -
xylose isomerase | D-Xylose <=> D-Xylulose | cytosol | 5.3.1.5 | ECSP_4561 | -
xylulokinase | ATP + D-Xylulose => ADP + H+ + D-Xylulose 5-phosphate | cytosol | 2.7.1.17 | ECSP_0067 or ECSP_4560 | -
D Tagatose 1 phosphate kinase | ATP + D-Tagatose-1-phosphate => ADP + D-Tagatose 1,6-biphosphate + H+ | cytosol | - | ECSP_2291 | -
chitobiose-6-phosphate hydrolase | H2O + chitobiose-6-phosphate => N-Acetyl-D-glucosamine + N-Acetyl-D-glucosamine 6-phosphate | cytosol | - | ECSP_2302 | - Closed in the default model.
sucrose hydrolase | H2O + Sucrose => D-Fructose + D-Glucose | cytosol | 2.4.1.10, 2.4.1.4, 2.4.1.9 | ECSP_3312 | -
L-fucose isomerase | D-Arabinose <=> D-Ribulose | cytosol | 5.3.1.3 | ECSP_3754 | -
Galactosamine-6-phosphate isomerase | N Acetyl D galactosamine 6 phosphate => D-Tagatose 6-phosphate | cytosol | - | agaI | -
gamma-glutamyl-gamma aminobutyric acid dehydrogenase | NADP+ + H2O + gamma-glutamyl-gamma-butyraldehyde <=> gamma-glutamyl-gamma aminobutyric acid + 2 H+ + NADPH | cytosol | 1.2.1.- | ECSP_1825 | -
gamma-glutamyl-gamma-aminobutyric acid hydrolase | gamma-glutamyl-gamma aminobutyric acid + H2O => L-Glutamate + 4-Aminobutanoate | cytosol | 3.5.1.94 | ECSP_1823 | -
gamma glutamyl putrescine synthase | ATP + L-Glutamate + Putrescine => ADP + gamma-glutamyl-putrescine + H+ + Phosphate | cytosol | 6.3.1.11 | ECSP_1822 | -
gamma glutamyl putrescine oxidase | H2O + gamma-glutamyl-putrescine + O2 => Ammonium + Hydrogen peroxide + gamma-glutamyl-gamma-butyraldehyde | cytosol | - | ECSP_1826 | -

Genes: ECSP_4549, ECSP_0411, ECSP_4172, ECSP_3656, ECSP_2532, ECSP_4567, ECSP_3869, ECSP_5166, ECSP_3375, ECSP_4194, ECSP_0031, ECSP_0724, ECSP_0420, ECSP_1825, ECSP_4580, ECSP_0590, ECSP_4065, ECSP_4366, ECSP_4192, ECSP_4191, ECSP_0066, ECSP_5292, ECSP_3482, ECSP_3483, ECSP_3484, ECSP_3486, ECSP_3040, ECSP_0703, ECSP_3841, ECSP_2302, ECSP_4516, ECSP_3485, ECSP_0412, ECSP_0630, ECSP_0206, ECSP_3988, ECSP_5464, ECSP_2176, ECSP_0920, ECSP_3754, ECSP_3755, ECSP_3752, ECSP_3323, ECSP_3046, ECSP_4329, ECSP_4330, frlD, ECSP_3477, ECSP_5152, ECSP_4605, ECSP_0725, ECSP_1172, ECSP_4099, ECSP_5441, ECSP_2800, ECSP_0810, ECSP_0809, ECSP_5218, ECSP_1823, ECSP_1826, ECSP_1822, ECSP_0526, ECSP_4097, gudX, ECSP_3739, ECSP_2886, ECSP_5015, ECSP_4989, ECSP_4392, ECSP_4066, ECSP_0457, ECSP_0413, ECSP_0416, ECSP_0583, ECSP_1334, ECSP_5296, ECSP_0406, ECSP_3004, ECSP_1897, ECSP_3751, ECSP_4964, ECSP_4593, ECSP_2372, ECSP_2177, ECSP_5407, ECSP_0395, ECSP_0393, ECSP_0394, ECSP_0119, ECSP_0467, ECSP_4367, ECSP_3885, ECSP_3883, ECSP_5406, ECSP_1006, ECSP_1007, ECSP_3525, ECSP_4086, ECSP_0414, ECSP_3322, ECSP_4978, ECSP_4334, ECSP_3637, ECSP_0736, ECSP_1149, ECSP_2803, ECSP_4087, ECSP_3886, ECSP_5466, ECSP_3172, ECSP_5194, ECSP_4802, ECSP_0067, ECSP_5298, ECSP_0065, ECSP_4965, ECSP_4963, ECSP_3653, ECSP_2006, ECSP_4034, ECSP_4035, ECSP_0431, ECSP_4103, ECSP_4111, ECSP_2890, ECSP_2891, ECSP_5340, ECSP_2470, ECSP_2469, ECSP_4509, ECSP_0584, ECSP_4096, ECSP_0547, ECSP_0812, ECSP_0811, ECSP_0591, ECSP_5297, ECSP_4561, ECSP_4560, ECSP_2291, ECSP_3312, agaI